# Cardiolipin Biosynthesis CL(i-12:0/i-17:0/a-25:0/i-22:0)[rac] (PW474210)

Organism: Homo sapiens
Category: Metabolic

## Summary
Cardiolipin (CL) is an important component of the inner mitochondrial membrane where it constitutes about 20% of the total lipid composition. It is essential for the optimal function of numerous enzymes that are involved in mitochondrial energy metabolism (Wikipedia). Cardiolipin biosynthesis occurs mainly in the mitochondria, but there also exists an alternative synthesis route for CDP-diacylglycerol that takes place in the endoplasmic reticulum. This second route may supplement this pathway. All membrane-localized enzymes are coloured dark green in the image. First, dihydroxyacetone phosphate (or glycerone phosphate) from glycolysis is used by the cytosolic enzyme glycerol-3-phosphate dehydrogenase [NAD(+)] to synthesize sn-glycerol 3-phosphate. Second, the mitochondrial outer membrane enzyme glycerol-3-phosphate acyltransferase esterifies an acyl-group to the sn-1 position of sn-glycerol 3-phosphate to form 1-acyl-sn-glycerol 3-phosphate (lysophosphatidic acid or LPA). Third, the enzyme 1-acyl-sn-glycerol-3-phosphate acyltransferase converts LPA into phosphatidic acid (PA or 1,2-diacyl-sn-glycerol 3-phosphate) by esterifying an acyl-group to the sn-2 position of the glycerol backbone. PA is then transferred to the inner mitochondrial membrane to continue cardiolipin synthesis. Fourth, magnesium-dependent phosphatidate cytidylyltransferase catalyzes the conversion of PA into CDP-diacylglycerol. Fifth, CDP-diacylglycerol--glycerol-3-phosphate 3-phosphatidyltransferase synthesizes phosphatidylglycerophosphate (PGP). Sixth, phosphatidylglycerophosphatase and protein-tyrosine phosphatase dephosphorylates PGP to form phosphatidylglycerol (PG). Last, cardiolipin synthase catalyzes the synthesis of cardiolipin by transferring a phosphatidyl group from a second CDP-diacylglycerol to PG. It requires a divalent metal cation cofactor.

## Reactions among these elements
1. Dihydroxyacetone phosphate + NADH => Glycerol 3-phosphate + NAD; enzyme: Glycerol-3-phosphate dehydrogenase [NAD(+)], cytoplasmic (GPD1)
2. Isododecanoyl-CoA + Glycerol 3-phosphate => Coenzyme A + LysoPA(i-12:0/0:0); enzyme: Glycerol-3-phosphate acyltransferase (GPAM)
3. LysoPA(i-12:0/0:0) + Isoheptadecanoyl-CoA => PA(i-12:0/i-17:0) + Coenzyme A; enzyme: 1-Acyl-sn-glycerol-3-phosphate acyltransferase epsilon (AGPAT5)
4. Cytidine triphosphate + PA(i-12:0/i-17:0) => Pyrophosphate + CDP-DG(i-12:0/i-17:0); enzyme: Phosphatidate cytidylyltransferase 2 (CDS2)
5. CDP-DG(i-12:0/i-17:0) + Glycerol 3-phosphate => PGP(i-12:0/i-17:0) + Cytidine monophosphate; enzyme: CDP-diacylglycerol--glycerol-3-phosphate 3-phosphatidyltransferase, mitochondrial (PGS1)

## Proteins
Glycerol-3-phosphate dehydrogenase [NAD(+)], cytoplasmic (GPD1, P21695); 1-Acyl-sn-glycerol-3-phosphate acyltransferase epsilon (AGPAT5, Q9NUQ2); Phosphatidate cytidylyltransferase 2 (CDS2, O95674); CDP-diacylglycerol--glycerol-3-phosphate 3-phosphatidyltransferase, mitochondrial (PGS1, Q32NB8); Phosphatidylglycerophosphatase and protein-tyrosine phosphatase 1 (PTPMT1, Q8WUK0); Cardiolipin synthase (CRLS1, Q9UJA2); Glycerol-3-phosphate acyltransferase

## Genes in the diagram
GPAM

## Metabolites
CDP-DG(a-25:0/i-22:0); CDP-DG(i-12:0/i-17:0); Coenzyme A; Cytidine monophosphate; Cytidine triphosphate; Dihydroxyacetone phosphate; Glycerol 3-phosphate; Hydrogen Ion; Isododecanoyl-CoA; Isoheptadecanoyl-CoA; LysoPA(i-12:0/0:0); NAD; NADH; PA(i-12:0/i-17:0); PG(16:0/16:0); PGP(i-12:0/i-17:0); Phosphate; Pyrophosphate; Water

## References
PMID 16678169, PMID 21173190, PMID 22409430, PMID 16460752